One subsystem of AGORA2 Porphyromonas gingivalis ATCC 33277, a genome-scale metabolic model of Porphyromonas gingivalis ATCC 33277, version 2.01: 20 reactions and 24 genes.
Reactions are grouped by the subsystem they have in other AGORA2 strains.

1. L-aspartate oxidase, EC 1.4.3.16
   L-aspartate + H2O + O2 => Hydrogen peroxide + Ammonium + Oxaloacetate  (cytoplasm)
   Genes: nadB [WP_004584081.1] or CF001_RS12730
   MetaNetX MNXR81763

2. L-aspartate oxidase, EC 1.4.3.16
   L-aspartate + Fumarate => H+ + Iminoaspartate + Succinate  (cytoplasm)

3. quinolinate synthase, EC 4.1.99.-
   Dihydroxyacetone phosphate + Iminoaspartate => 2 H2O + phosphate + quinolinate(2-)  (cytoplasm)
   Genes: 431947.7.529.peg
   MetaNetX MNXR84092

4. Nicotinate-Nucleotide Diphosphorylase (Carboxylating), EC 2.4.2.19
   2 H+ + 5-Phospho-alpha-D-ribose 1-diphosphate + quinolinate(2-) => CO2 + Nicotinate D-ribonucleotide + Diphosphate  (cytoplasm)
   Genes: 431947.7.530.peg
   Rhea 12736; KEGG R03348; MetaNetX MNXR101980

5. Nicotinate-Nucleotide Adenylyltransferase, EC 2.7.7.1, 2.7.7.18
   ATP + H+ + Nicotinate D-ribonucleotide => Deamino-NAD+ + Diphosphate  (cytoplasm)
   Genes: 431947.7.1972.peg
   Rhea 22863; KEGG R03005; MetaNetX MNXR101978

6. NAD synthase (nh3), EC 6.3.1.5, 6.3.5.1
   ATP + Deamino-NAD+ + Ammonium => AMP + H+ + NAD+ + Diphosphate  (cytoplasm)
   Genes: 431947.7.1424.peg
   Rhea 21191; KEGG R00189; MetaNetX MNXR101897

7. NAD Synthase (Glutamine-Hydrolysing), EC 6.3.5.1
   ATP + Deamino-NAD+ + L-glutamine + H2O => AMP + L-glutamate + H+ + NAD+ + Diphosphate  (cytoplasm)
   Genes: CF001_RS17555 or purL [WP_012458443.1]
   Rhea 24387; KEGG R00257; MetaNetX MNXR97678

8. Nicotinate-nucleotide dimethylbenzimidazole phosphoribosyltransferase, EC 2.4.2.21
   5,6-Dimethylbenzimidazole + Nicotinate D-ribonucleotide => N1-(5-Phospho-alpha-D-ribosyl)-5,6-dimethylbenzimidazole + H+ + Nicotinate  (cytoplasm)
   Genes: cobT [WP_012457740.1] or CF001_RS13740
   MetaNetX MNXR3837

9. NAPRTase, EC 2.4.2.11
   H+ + Nicotinate + 5-Phospho-alpha-D-ribose 1-diphosphate => Nicotinate D-ribonucleotide + Diphosphate  (cytoplasm)
   Genes: CF001_RS20360 or pncB [WP_012458680.1]
   MetaNetX MNXR101910

10. Nicotinate D-Ribonucleotide Phosphohydrolase, EC 3.1.3.-, 3.1.3.5
   H2O + Nicotinate D-ribonucleotide => Nicotinate D-ribonucleoside + phosphate  (cytoplasm)
   Genes: CF001_RS11450
   Rhea 30938; KEGG R03346; MetaNetX MNXR102027

11. Nicotinate D-Ribonucleoside Kinase, EC 2.7.1.173
   ATP + Nicotinate D-ribonucleoside => ADP + H+ + Nicotinate D-ribonucleotide  (cytoplasm)
   Rhea 25571; KEGG R03347; MetaNetX MNXR101960

12. nucleotide phosphatase, EC 2.4.2.1
   H+ + Nicotinate + alpha-D-Ribose 1-phosphate <=> Nicotinate D-ribonucleoside + phosphate  (cytoplasm)
   Genes: CF001_RS17395 or CF001_RS15995
   MetaNetX MNXR3856

13. L-aspartate oxidase, EC 1.4.3.16
   L-aspartate + O2 => Hydrogen peroxide + H+ + Iminoaspartate  (cytoplasm)
   Genes: 431947.7.531.peg
   MetaNetX MNXR81767

14. NAD Kinase, EC 2.7.1.23
   ATP + NAD+ => ADP + H+ + NADP+  (cytoplasm)
   Genes: CF001_RS13415
   Rhea 18632; KEGG R00104; MetaNetX MNXR101882

15. NAD kinase (dTTP), EC 2.7.1.23
   dTTP + NAD+ => dTDP + H+ + NADP+  (cytoplasm)
   Genes: CF001_RS13415
   MetaNetX MNXR94325

16. nicotinamide-nucleotide adenylyltransferase, EC 2.7.7.1, 2.7.7.18
   ATP + H+ + NMN => NAD+ + Diphosphate  (cytoplasm)
   Genes: PGN_RS09875 [WP_012458733.1] or CF001_RS20365
   Rhea 21363; KEGG R00137; MetaNetX MNXR95841

17. NMN phosphatase, EC 3.1.3.2
   ADP + H+ + NMN => ATP + N-Ribosylnicotinamide  (cytoplasm)
   Genes: CF001_RS15120
   MetaNetX MNXR4644

18. Purine-Nucleoside Phosphorylase, EC 2.4.2.-, 2.4.2.1
   phosphate + N-Ribosylnicotinamide <=> H+ + Nicotinamide + alpha-D-Ribose 1-phosphate  (cytoplasm)
   Genes: CF001_RS15995 or CF001_RS17395
   KEGG R02294; MetaNetX MNXR103048

19. nicotinamidase, EC 3.5.1.19
   H2O + Nicotinamide => Nicotinate + Ammonium  (cytoplasm)
   Genes: CF001_RS13640
   MetaNetX MNXR83458

20. NAD(P) transhydrogenase (B-specific), EC 1.6.1.1
   NAD+ + NADPH <=> NADH + NADP+  (cytoplasm)
   Genes: CF001_RS15795 or CF001_RS15800 or CF001_RS15805
   MetaNetX MNXR3771

Genes: nadB, CF001_RS12730, 431947.7.531.peg, CF001_RS13415, 431947.7.1424.peg, CF001_RS17555, purL, CF001_RS20360, pncB, PGN_RS09875, CF001_RS20365, CF001_RS15120, CF001_RS13640, 431947.7.1972.peg, cobT, CF001_RS13740, 431947.7.530.peg, CF001_RS17395, CF001_RS15995, CF001_RS11450, 431947.7.529.peg, CF001_RS15795, CF001_RS15800, CF001_RS15805

Subsystem: NAD metabolism